Gut microbiome atlas model msp_0059: Fatty Acid Degradation
Organism: Barnesiella intestinihominis (metagenomic species pangenome msp_0059)
9 reactions.
The model file names no subsystems; reactions are grouped by the subsystem or pathway that their identifiers have in BiGG, VMH, KEGG or MetaCyc, so a group may be only a fragment of its pathway.

1. Butanoyl-CoA:oxygen 2-oxidoreductase, EC 1.3.3.6, 1.3.99.2, 1.3.99.3, 1.3.99.-
   Crotonyl-CoA + FADH2 => FAD + Butyryl-CoA  (cytosol)

2. Palmitoyl-CoA:oxygen 2-oxidoreductase, EC 1.3.3.6, 1.3.99.3, 1.3.99.13, 1.3.99.-
   FADH2 + (2E)-Hexadecenoyl-CoA => FAD + Palmitoyl-CoA  (cytosol)

3. Octanoyl-CoA:oxygen 2-oxidoreductase, EC 1.3.3.6, 1.3.99.3, 1.3.99.13, 1.3.99.-
   FADH2 + (2E)-Octenoyl-CoA => FAD + Octanoyl-CoA  (cytosol)

4. Lauroyl-CoA:(acceptor) 2,3-oxidoreductase, EC 1.3.3.6, 1.3.99.3, 1.3.99.13, 1.3.99.-
   FADH2 + (2E)-Dodecenoyl-CoA => FAD + Lauroyl-CoA  (cytosol)

5. Tetradecanoyl-CoA:(acceptor) 2,3-oxidoreductase, EC 1.3.3.6, 1.3.99.3, 1.3.99.13, 1.3.99.-
   FADH2 + (2E)-Tetradecenoyl-CoA => FAD + Myristoyl-CoA  (cytosol)

6. Hexanoyl-CoA:(acceptor) 2,3-oxidoreductase, EC 1.3.3.6, 1.3.99.2, 1.3.99.3, 1.3.99.13, 1.3.99.-
   FADH2 + (2E)-Hexenoyl-CoA => FAD + Hexanoyl-CoA  (cytosol)

7. Decanoyl-CoA:(acceptor) 2,3-oxidoreductase, EC 1.3.3.6, 1.3.99.3, 1.3.99.13, 1.3.99.-
   FADH2 + (2E)-Decenoyl-CoA => FAD + Decanoyl-CoA  (cytosol)

8. primary_alcohol:NAD+ oxidoreductase, EC 1.1.1.1, 1.1.1.71
   NADH + H+ + RCHO => NAD + 1-Alcohol  (cytosol)

9. Rubredoxin:NAD+ oxidoreductase, EC 1.18.1.1, 1.18.1.4
   NAD + Reduced rubredoxin <=> NADH + H+ + Oxidized rubredoxin  (cytosol)